One subsystem of Path2Models BMID000000142092, a genome-scale metabolic model of Haloquadratum walsbyi (strain DSM 16854 / JCM 12705 / C23): 1 reaction and 1 gene.
The model assigns no subsystems; reactions are grouped by the KEGG pathway of their KEGG reaction, so a group may be only a fragment of its pathway. Arrows are two-way because the pipeline did not curate directions.

1. UDP-glucose:NAD+ 6-oxidoreductase, EC 1.1.1.22
   H2O + UDP-D-glucose(2-) + 2 NAD(+) <-> 3 H(+) + 2 NADH(2-) + UDP-alpha-D-glucuronate(3-)  (intracellular)
   Genes: aglM [Hqrw_3012]

Subsystem: Pentose and glucuronate interconversions